starch biosynthesis in an organism or community that the file does not name
Subsystem of C_scindens_ATCC35704 (cumbof/muODE), a genome-scale metabolic model of an organism or community that the file does not name. It holds 15 reactions and 9 genes.

- ATP + Glucose-1-phosphate <=> PPi + ADPglucose in the cytosol. ATP:alpha-D-glucose-1-phosphate adenylyltransferase (EC 2.7.7.27), encoded by CP036170_1_1243 or CP036170_1_1244.
- ADPglucose + glycogen(n-1) => ADP + Glycogen in the cytosol. glycogen synthase (ADPGlc) (EC 2.4.1.21), encoded by CP036170_1_3038.
- Amylose <=> Glycogen in the cytosol. 1,4-alpha-glucan branching enzyme (EC 2.4.1.18), encoded by CP036170_1_3287 or CP036170_1_962.
- Glucose-1-phosphate <=> D-glucose-6-phosphate in the cytosol. alpha-D-Glucose 1-phosphate 1,6-phosphomutase (EC 5.4.2.2), encoded by CP036170_1_1251.
- D-glucose-6-phosphate <=> D-fructose-6-phosphate in the cytosol. D-glucose-6-phosphate aldose-ketose-isomerase (EC 5.3.1.9), encoded by CP036170_1_982.
- beta-D-Glucose 6-phosphate <=> D-fructose-6-phosphate in the cytosol. beta-D-Glucose 6-phosphate ketol-isomerase (EC 5.3.1.9), encoded by CP036170_1_982.
- D-glucose-6-phosphate <=> beta-D-Glucose 6-phosphate in the cytosol. alpha-D-Glucose 6-phosphate ketol-isomerase (EC 5.3.1.9), encoded by CP036170_1_982.
- Glucose-1-phosphate <=> beta-D-Glucose 6-phosphate in the cytosol. alpha-D-glucose 1,6-phosphomutase (EC 5.4.2.2), encoded by CP036170_1_1251.
- Ribose 1-phosphate <=> ribose-5-phosphate in the cytosol. D-Ribose 1,5-phosphomutase (EC 5.4.2.2), encoded by CP036170_1_1251 or CP036170_1_2435.
- alpha-D-Hexose 1-phosphate <=> alpha-D-Hexose 6-phosphate in the cytosol. alpha-D-Hexose 1-phosphate 1,6-phosphomutase (EC 5.4.2.2), encoded by CP036170_1_1251.
- branching glycogen => Glycogen in the cytosol. 1,4-alpha-glucan branching enzyme (glycogen -> bglycogen) (EC 2.4.1.18), encoded by CP036170_1_3287 or CP036170_1_962.
- Ribose 1-phosphate <=> alpha-D-Ribose 5-phosphate in the cytosol. D-Ribose 1,5-phosphomutase (EC 5.4.2.2), encoded by CP036170_1_1251 or CP036170_1_2435.
- 6-O-phosphonato-alpha-D-glucopyranose <=> 6-O-phosphonato-beta-D-fructofuranose in the cytosol. alpha-D-Glucose 6-phosphate ketol-isomerase (EC 5.3.1.9), encoded by CP036170_1_982.
- H2O + 4 ATP + 4 Glucose-1-phosphate => 4 PPi + 4 ADP + glycogen(n-1) in the cytosol. rxn90051_c0 (EC 2.4.1.21), encoded by CP036170_1_3038.
- H2O + Glycogen => Maltose + Amylotriose in the extracellular space. debranching enzyme, glycogen α-1,6-glucanohydrolase (EC 3.2.1.68), encoded by CP036170_1_3293.